GCA_000020225.1 (dienerlab/2026_strain_course): L-tryptophan biosynthesis
Organism: an organism or community that the file does not name
6 reactions and 6 genes.

1. chorismate pyruvate-lyase (amino-accepting; anthranilate-forming), EC 4.1.3.27
   NH3 + Chorismate → H2O + H+ + Pyruvate + Anthranilate  (cytosol)
   Genes: CP001071_1_1534

2. N-(5-Phospho-D-ribosyl)anthranilate:pyrophosphate phosphoribosyl-transferase, EC 2.4.2.18
   PRPP + Anthranilate → PPi + H+ + N-5-phosphoribosyl-anthranilate  (cytosol)
   Genes: CP001071_1_1535

3. N-(5-Phospho-beta-D-ribosyl)anthranilate ketol-isomerase, EC 5.3.1.24
   N-5-phosphoribosyl-anthranilate ⇌ 1-(2-carboxyphenylamino)-1-deoxyribulose 5-phosphate  (cytosol)
   Genes: CP001071_1_1537

4. 1-(2-Carboxyphenylamino)-1-deoxy-D-ribulose-5-phosphate carboxy-lyase(cyclizing), EC 4.1.1.48
   H+ + 1-(2-carboxyphenylamino)-1-deoxyribulose 5-phosphate → H2O + CO2 + Indoleglycerol phosphate  (cytosol)

5. L-serine hydro-lyase [adding 1-C-(indol-3-yl)glycerol 3-phosphate; L-tryptophan and glyceraldehyde-3-phosphate-forming], EC 4.2.1.20
   L-Serine + Indoleglycerol phosphate → H2O + L-Tryptophan + Glyceraldehyde3-phosphate  (cytosol)
   Genes: (CP001071_1_1538 or CP001071_1_1707) and CP001071_1_1539

6. Chorismate pyruvate-lyase (amino-accepting), EC 4.1.3.27
   L-Glutamine + Chorismate → H+ + Pyruvate + L-Glutamate + Anthranilate  (cytosol)
   Genes: CP001071_1_1534